YL45 (AGStecher/OMM12-Resource): pentose phosphate pathway (non-oxidative branch) II
Organism: Turicimonas muris
17 reactions and 4 genes.

1. D-fructose-1,6-bisphosphate D-glyceraldehyde-3-phosphate-lyase (glycerone-phosphate-forming) (rxn00786_c0), EC 4.1.2.13, 4.1.2.7
   D-fructose-1,6-bisphosphate <-> Glycerone-phosphate + Glyceraldehyde3-phosphate  (cytosol)
   Genes: QQQ96304_1

2. Sedoheptulose 1,7-bisphosphate D-glyceraldehyde-3-phosphate-lyase (rxn01334_c0), EC 4.1.2.13, 4.1.2.7
   Sedoheptulose 1,7-bisphosphate <-> Glycerone-phosphate + D-Erythrose4-phosphate  (cytosol)
   Genes: QQQ96304_1

3. D-Fructose 1-phosphate D-glyceraldehyde-3-phosphate-lyase (rxn01870_c0), EC 4.1.2.13, 4.1.2.7
   D-fructose-1-phosphate <-> Glycerone-phosphate + D-Glyceraldehyde  (cytosol)
   Genes: QQQ96304_1

4. beta-D-fructose-1,6-bisphosphate D-glyceraldehyde-3-phosphate-lyase (glycerone-phosphate-forming) (rxn15116_c0), EC 4.1.2.13, 4.1.2.7
   1,6-di-O-phosphonato-beta-D-fructofuranose <-> Glycerone-phosphate + Glyceraldehyde3-phosphate  (cytosol)
   Genes: QQQ96304_1

5. D-Fructose 6-phosphate:D-glyceraldehyde-3-phosphate glycolaldehyde transferase (rxn00785_c0), EC 2.2.1.1
   D-fructose-6-phosphate + Glyceraldehyde3-phosphate <-> D-Xylulose5-phosphate + D-Erythrose4-phosphate  (cytosol)
   Genes: QQQ97978_1

6. D-Ribulose-5-phosphate 3-epimerase (rxn01116_c0), EC 5.1.3.1
   D-Ribulose5-phosphate <-> D-Xylulose5-phosphate  (cytosol)
   Genes: QQQ97582_1

7. Sedoheptulose-7-phosphate:D-glyceraldehyde-3-phosphate glycolaldehyde transferase (rxn01200_c0), EC 2.2.1.1
   Glyceraldehyde3-phosphate + Sedoheptulose7-phosphate <-> ribose-5-phosphate + D-Xylulose5-phosphate  (cytosol)
   Genes: QQQ97978_1

8. D-ribose-5-phosphate aldose-ketose-isomerase (rxn00777_c0), EC 5.3.1.6
   ribose-5-phosphate <-> D-Ribulose5-phosphate  (cytosol)
   Genes: QQQ97097_1

9. D-ribose-5-phosphate aldose-ketose-isomerase (rxn15114_c0), EC 5.3.1.6
   alpha-D-Ribose 5-phosphate <-> D-Ribulose5-phosphate  (cytosol)
   Genes: QQQ97097_1

10. sedoheptulose-7-phosphate:D-glyceraldehyde-3-phosphate glycolaldehydetransferase (rxn04443_c0), EC 2.2.1.1
   ribose-5-phosphate + Aminofructose 6-phosphate <-> Sedoheptulose7-phosphate + Iminoerythrose 4-phosphate  (cytosol)
   Genes: QQQ97978_1

11. D-Sedoheptulose-7-phosphate:thiamin diphosphate glycolaldehydetransferase (rxn04678_c0), EC 2.2.1.1
   TPP + Sedoheptulose7-phosphate <-> ribose-5-phosphate + 2-(1,2-Dihydroxyethyl)-TPP  (cytosol)
   Genes: QQQ97978_1

12. D-xylulose-5-phosphate:thiamin diphosphate glycolaldehydetransferase (rxn04676_c0), EC 2.2.1.1
   TPP + D-Xylulose5-phosphate <-> Glyceraldehyde3-phosphate + 2-(1,2-Dihydroxyethyl)-TPP  (cytosol)
   Genes: QQQ97978_1

13. Sedoheptulose-7-phosphate:D-glyceraldehyde-3-phosphate glycolaldehyde transferase (rxn15228_c0), EC 2.2.1.1
   Glyceraldehyde3-phosphate + Sedoheptulose7-phosphate <-> D-Xylulose5-phosphate + alpha-D-Ribose 5-phosphate  (cytosol)
   Genes: QQQ97978_1

14. beta-D-Fructose 6-phosphate:D-glyceraldehyde-3-phosphate glycolaldehyde transferase (rxn15271_c0), EC 2.2.1.1
   Glyceraldehyde3-phosphate + 6-O-phosphonato-beta-D-fructofuranose <-> D-Xylulose5-phosphate + D-Erythrose4-phosphate  (cytosol)
   Genes: QQQ97978_1

15. sedoheptulose-7-phosphate:D-glyceraldehyde-3-phosphate glycolaldehydetransferase (rxn15630_c0), EC 2.2.1.1
   Aminofructose 6-phosphate + alpha-D-Ribose 5-phosphate <-> Sedoheptulose7-phosphate + Iminoerythrose 4-phosphate  (cytosol)
   Genes: QQQ97978_1

16. D-Sedoheptulose-7-phosphate:thiamin diphosphate glycolaldehydetransferase (rxn15640_c0), EC 2.2.1.1
   TPP + Sedoheptulose7-phosphate <-> 2-(1,2-Dihydroxyethyl)-TPP + alpha-D-Ribose 5-phosphate  (cytosol)
   Genes: QQQ97978_1

17. Ribulose Phosphate 3 Epimerase (rxn33862_c0), EC 5.1.3.1
   L-ribulose-5-phosphate <-> L-Xylulose 5-phosphate  (cytosol)
   Genes: QQQ97582_1